Vitamin B6 metabolism in Marinobacter hydrocarbonoclasticus ATCC 49840
Subsystem of Path2Models BMID000000142542, a genome-scale metabolic model of Marinobacter hydrocarbonoclasticus ATCC 49840. It holds 11 reactions and 7 genes.
The model assigns no subsystems; reactions are grouped by the KEGG pathway of their KEGG reaction, so a group may be only a fragment of its pathway. Arrows are two-way because the pipeline did not curate directions.

1. Pyridoxamine:oxygen oxidoreductase (deaminating) (MNXR14875_i), EC 1.4.3.5
   H2O + dioxygen + pyridoxaminium(1+) <=> NH4(+) + hydrogen peroxide + pyridoxal  (intracellular)
   Genes: pdxH
   KEGG R01710

2. Pyridoxamine-5'-phosphate:oxygen oxidoreductase (deaminating) (MNXR4532_i), EC 1.4.3.5
   H2O + pyridoxamine 5'-phosphate(1-) + dioxygen <=> NH4(+) + pyridoxal 5'-phosphate + hydrogen peroxide  (intracellular)
   Genes: pdxH
   KEGG R00277

3. Pyridoxine 5-phosphate:oxygen oxidoreductase (MNXR4138_i), EC 1.4.3.5
   dioxygen + pyridoxine 5'-phosphate(2-) <=> pyridoxal 5'-phosphate + hydrogen peroxide  (intracellular)
   Genes: pdxH
   KEGG R00278

4. Pyridoxine:oxygen oxidoreductase (deaminating) (MNXR4540_i), EC 1.1.3.12, 1.4.3.5
   dioxygen + pyridoxine <=> hydrogen peroxide + pyridoxal  (intracellular)
   Genes: pdxH
   KEGG R01711

5. Pyridoxine:NADP+ 4-oxidoreductase (MNXR6914_i), EC 1.1.1.65
   H(+) + pyridoxal + NADPH <=> pyridoxine + NADP(+)  (intracellular)
   Genes: pdxH
   KEGG R01708

6. pyridoxine 5'-phosphate synthase (MNXR8716_i), EC 2.6.99.2
   H(+) + 2 H2O + pyridoxine 5'-phosphate(2-) + phosphate <=> 3-ammonio-2-oxopropyl phosphate(1-) + 1-deoxy-D-xylulose 5-phosphate(2-)  (intracellular)
   Genes: pdxJ
   KEGG R05838

7. O-Phospho-4-hydroxy-L-threonine phospho-lyase (adding water) (MNXR239_i), EC 4.2.3.1
   H2O + 4-(phosphonooxy)-L-threonine <=> 4-hydroxy-L-threonine + phosphate  (intracellular)
   Genes: thrC
   KEGG R05086

8. NAD-dependent threonine 4-phosphate dehydrogenase (MNXR56517_i), EC 1.1.1.262
   2 H(+) + NADH(2-) + (2S)-2-amino-3-oxo-4-(phosphonatooxy)butanoate <=> 4-(phosphonooxy)-L-threonine + NAD(+)  (intracellular)
   Genes: pdxA
   KEGG R05681

9. 4-phospho-D-erythronate:NAD+ 2-oxidoreductase (MNXR4160_i), EC 1.1.1.290
   H(+) + NADH(2-) + (R)-3-hydroxy-2-oxo-4-(phosphonatoooxy)butanoate <=> 4-O-phosphonato-D-erythronate(3-) + NAD(+)  (intracellular)
   Genes: pdxB
   KEGG R04210

10. D-erythrose 4-phosphate:NAD+ oxidoreductase (MNXR1822_i), EC 1.2.1.72
   H2O + D-erythrose 4-phosphate(2-) + NAD(+) <=> 2 H(+) + NADH(2-) + 4-O-phosphonato-D-erythronate(3-)  (intracellular)
   Genes: MARHY_RS14195
   KEGG R01825

11. O-Phospho-4-hydroxy-L-threonine:2-oxoglutarate aminotransferase (MNXR32039_i), EC 2.6.1.52
   2-oxoglutarate + 4-(phosphonooxy)-L-threonine <=> (R)-3-hydroxy-2-oxo-4-(phosphonatoooxy)butanoate + L-glutamate  (intracellular)
   Genes: serC
   KEGG R05085

Genes: pdxH, thrC, pdxA, serC, pdxB, MARHY_RS14195, pdxJ